Lipopolysaccharide biosynthesis in Helicobacter pylori Hp M4
Subsystem of AGORA2 Helicobacter pylori Hp M4, a genome-scale metabolic model of Helicobacter pylori Hp M4, version 2.01. It holds 31 reactions and 21 genes.
Reactions are grouped by the subsystem they have in other AGORA2 strains.

1. 3-deoxy-D-manno-octulosonic-acid 8-phosphate synthease, reversible (KDOPSr), EC 2.5.1.55
   D-Arabinose 5-phosphate + Water + Phosphoenolpyruvate <=> 3-Deoxy-D-manno-octulosonate 8-phosphate + hydrogenphosphate  (cytoplasm)
   Genes: DV52_RS00925

2. 3-deoxy-manno-octulosonate-8-phosphatase (KDOPP), EC 3.1.3.45
   Water + 3-Deoxy-D-manno-octulosonate 8-phosphate => 3-Deoxy-D-manno-2-octulosonate + hydrogenphosphate  (cytoplasm)
   Genes: WP_000593714.1 or DV52_RS00815

3. 3-deoxy-manno-octulosonate cytidylyltransferase (KDOCT2), EC 2.7.7.38
   CTP + 3-Deoxy-D-manno-2-octulosonate => CMP-3-deoxy-D-manno-octulosonate + Diphosphate  (cytoplasm)
   Genes: DV52_RS02025 or DV52_RS01950 or WP_000656956.1 or DV52_RS07985

4. 3-deoxy-D-manno-octulosonic acid transferase (CDOSKT), EC 2.4.99.13
   CMP-3-deoxy-D-manno-octulosonate + KDO-lipid IV(A) <=> CMP + proton + KDO(2)-lipid IV(A)  (cytoplasm)

5. Endotoxin Synthesis (lauroyl transferase) (EDTXS1), EC 2.3.1.-
   Dodecanoyl-ACP (n-C12:0ACP) + KDO(2)-lipid IV(A) => acyl carrier protein + KDO(2)-lipid IV(A) with laurate  (cytoplasm)
   Genes: DV52_RS02280

6. Endotoxin Synthesis (myristoyl transferase) (EDTXS2), EC 2.3.1.-
   KDO(2)-lipid IV(A) with laurate + Myristoyl-ACP (n-C14:0ACP) => acyl carrier protein + KDO(2)-lipid (A)  (cytoplasm)

7. heptosyltransferase I (LPS core synthesis) (HEPT1), EC 2.4.1.-
   ADP-L-glycero-D-manno-heptose + KDO(2)-lipid (A) => ADP + proton + heptosyl-kdo2-lipidA  (cytoplasm)
   Genes: WP_000684625.1 or DV52_RS02275

8. heptosyltransferase II (LPS core synthesis) (HEPT2), EC 2.4.1.-
   ADP-L-glycero-D-manno-heptose + heptosyl-kdo2-lipidA => ADP + proton + heptosyl-heptosyl-kdo2-lipidA  (cytoplasm)
   Genes: DV52_RS07400 or DV52_RS06905

9. LPS heptose kinase I (LPS core synthesis) (HEPK1), EC 2.7.1.166
   ATP + heptosyl-heptosyl-kdo2-lipidA => ADP + proton + phospho-heptosyl-heptosyl-kdo2-lipidA  (cytoplasm)

10. heptosyltransferase III (LPS core synthesis) (HEPT3), EC 2.4.1.-
   ADP-L-glycero-D-manno-heptose + phospho-heptosyl-heptosyl-kdo2-lipidA => ADP + proton + heptosyl-phospho-heptosyl-heptosyl-kdo2-lipidA  (cytoplasm)

11. LPS heptose kinase II (LPS core synthesis) (HEPK2), EC 2.7.1.167
   ATP + heptosyl-phospho-heptosyl-heptosyl-kdo2-lipidA => ADP + proton + phospho-heptosyl-phospho-heptosyl-heptosyl-kdo2-lipidA  (cytoplasm)

12. 3-deoxy-D-manno-octulosonic acid transferase III (LPS core biosynthesis) (MOAT3C), EC 2.4.99.12
   CMP-3-deoxy-D-manno-octulosonate + phospho-heptosyl-phospho-heptosyl-heptosyl-kdo2-lipidA => CMP + proton + kdo-phospho-heptosyl-phospho-heptosyl-heptosyl-kdo2-lipidA  (cytoplasm)

13. rhamnosyltransferase I (LPS core biosynthesis) (RHAT1), EC 2.4.1.-
   dTDP-L-rhamnose + kdo-phospho-heptosyl-phospho-heptosyl-heptosyl-kdo2-lipidA => dTDP + proton + inner core oligosaccharide lipid A (E coli)  (cytoplasm)

14. glucosyltransferase I (LPS core synthesis) (GLCTR1), EC 2.4.1.-
   inner core oligosaccharide lipid A (E coli) + UDPglucose => glucosyl-inner core oligosaccharide lipid A + proton + UDP  (cytoplasm)

15. galactosyltransferase I (LPS core synthesis) (GALT1), EC 2.4.1.-
   glucosyl-inner core oligosaccharide lipid A + UDPglucose => galactosyl-glucosyl-inner core oligosaccharide lipid A + proton + UDP  (cytoplasm)

16. glucosyltransferase II (LPS core synthesis) (GLCTR2), EC 2.4.1.-
   galactosyl-glucosyl-inner core oligosaccharide lipid A + UDPglucose => glucosyl-galactosyl-glucosyl-inner core oligosaccharide lipid A + proton + UDP  (cytoplasm)

17. glucosyltransferase III (LPS core synthesis) (GLCTR3), EC 2.4.1.-
   glucosyl-galactosyl-glucosyl-inner core oligosaccharide lipid A + UDPglucose => glucosyl-glucosyl-galactosyl-glucosyl-inner core oligosaccharide lipid A + proton + UDP  (cytoplasm)

18. heptosyltransferase IV (LPS core synthesis) (HEPT4), EC 2.4.1.56
   ADP-L-glycero-D-manno-heptose + glucosyl-glucosyl-galactosyl-glucosyl-inner core oligosaccharide lipid A => ADP + core oligosaccharide lipid A + proton  (cytoplasm)

19. 3-deoxy-D-manno-octulosonic acid transferase (MOAT), EC 2.4.99.12
   CMP-3-deoxy-D-manno-octulosonate + 2,3,23-Tetrakis(beta-hydroxymyristoyl)-D-glucosaminyl-1,6-beta-D-glucosamine 1,4-bisphosphate => CMP + proton + KDO-lipid IV(A)  (cytoplasm)

20. 3-Deoxy-D-manno-octulosonate synthase (KDOS), EC 4.1.2.23
   D-Arabinose + Pyruvate => 3-Deoxy-D-manno-2-octulosonate  (cytoplasm)

21. sedoheptulose 7-phosphate isomerase (reversible) (S7PIr), EC 5.3.1.-
   Sedoheptulose 7-phosphate <=> D-Glycero-D-manno-heptose 7-phosphate  (cytoplasm)

22. D-glycero-D-manno-heptose 7-phosphate kinase (GMHEPK), EC 2.7.1.167, 2.7.7.70
   ATP + D-Glycero-D-manno-heptose 7-phosphate => ADP + D-Glycero-D-manno-heptose 1,7-bisphosphate + proton  (cytoplasm)

23. D-glycero-D-manno-heptose 1,7-bisphosphate phosphatase (GMHEPPA), EC 3.1.3.82, 3.1.3.83
   D-Glycero-D-manno-heptose 1,7-bisphosphate + Water => D-Glycero-D-manno-heptose 1-phosphate + hydrogenphosphate  (cytoplasm)
   Genes: DV52_RS05485

24. D-glycero-D-manno-hepose 1-phosphate adenyltransferase (GMHEPAT), EC 2.7.1.167, 2.7.7.70
   ATP + D-Glycero-D-manno-heptose 1-phosphate + proton => ADP-D-glycero-D-manno-heptose + Diphosphate  (cytoplasm)

25. ADP-D-glycero-D-manno-heptose epimerase (AGMHE), EC 5.1.3.20
   ADP-D-glycero-D-manno-heptose => ADP-L-glycero-D-manno-heptose  (cytoplasm)
   Genes: DV52_RS05480

26. dTDP-4-dehydrorhamnose reductase, reversible (TDPDRRr), EC 1.1.1.133
   dTDP-4-dehydro-6-deoxy-L-mannose(2-) + proton + Nicotinamide adenine dinucleotide phosphate - reduced <=> dTDP-L-rhamnose + Nicotinamide adenine dinucleotide phosphate  (cytoplasm)

27. UDP-3-O-acetylglucosamine deacetylase (UHGADA), EC 3.5.1.108
   Water + UDP-3-O-(3-hydroxytetradecanoyl)-N-acetylglucosamine => Acetate + UDP-3-O-(3-hydroxytetradecanoyl)-D-glucosamine  (cytoplasm)
   Genes: DV52_RS02835 or WP_000815280.1

28. UDP-3-O-(3-hydroxymyristoyl)glucosamine acyltransferase (U23GAAT), EC 2.3.1.191
   (R)-3-Hydroxytetradecanoyl-[acyl-carrier protein] + UDP-3-O-(3-hydroxytetradecanoyl)-D-glucosamine => acyl carrier protein + proton + UDP-2,3-bis(3-hydroxytetradecanoyl)glucosamine  (cytoplasm)
   Genes: DV52_RS01855

29. Lipid A disaccaride synthase (LPADSS), EC 2.4.1.182
   2,3-Bis(3-hydroxytetradecanoyl)-beta-D-glucosaminyl 1-phosphate + UDP-2,3-bis(3-hydroxytetradecanoyl)glucosamine => proton + Lipid A Disaccharide + UDP  (cytoplasm)
   Genes: WP_001142258.1 or DV52_RS05520

30. Tetraacyldisaccharide 4kinase (TDSK), EC 2.7.1.130
   ATP + Lipid A Disaccharide => ADP + proton + 2,3,23-Tetrakis(beta-hydroxymyristoyl)-D-glucosaminyl-1,6-beta-D-glucosamine 1,4-bisphosphate  (cytoplasm)
   Genes: DV52_RS02520 or WP_000833974.1

31. UDP-sugar hydrolase (USHD), EC 3.6.1.45
   Water + UDP-2,3-bis(3-hydroxytetradecanoyl)glucosamine => 2 proton + 2,3-Bis(3-hydroxytetradecanoyl)-beta-D-glucosaminyl 1-phosphate + UMP  (cytoplasm)